Galactose metabolism in Synechocystis sp. PCC 6803
Subsystem of Published model iJN678, a genome-scale metabolic model of Synechocystis sp. PCC 6803. It holds 2 reactions.
The model file names no subsystems; reactions are grouped by the subsystem or pathway that their identifiers have in BiGG, VMH, KEGG or MetaCyc, so a group may be only a fragment of its pathway.

reaction | equation | compartment | EC | gene rule | PMID
GALK: galactokinase | ATP + D-Galactose → ADP + alpha-D-Galactose 1-phosphate + H+ | cytosplasm | - | - | -
GALU: UTP-glucose-1-phosphate uridylyltransferase | D-Glucose 1-phosphate + H+ + UTP ⇌ Diphosphate + UDPglucose | cytosplasm | - | - | -